Phenylalanine metabolism in Parabacteroides distasonis ATCC 8503
Subsystem of Parabacteroides distasonis ATCC 8503 (maitevs/proyecto_redes), a genome-scale metabolic model of Parabacteroides distasonis ATCC 8503. It holds 3 reactions and 6 genes.
The model file names no subsystems; reactions are grouped by the subsystem or pathway that their identifiers have in BiGG, VMH, KEGG or MetaCyc, so a group may be only a fragment of its pathway.

reaction | equation | compartment | EC | gene rule | PMID
Phenylpyruvate:Oxygen Oxidoreductase (Hydroxylating, Decarboxylating) | O2 + Keto-phenylpyruvate -> 2-Hydroxyphenylacetate + CO2 | cytosol | 1.13.11.27 | 435591.18.peg.2778 | -
L-arogenate:2-oxoglutarate aminotransferase | L-Arogenate + Oxaloacetate <-> L-aspartate + Prephenate | cytosol | - | 435591.13.1361_16_21.peg or 435591.13.1361_16_21.peg or 435591.13.1452_21.peg or 435591.13.2009_21.peg or 435591.13.3455_21.peg or 435591.13.951_20.peg | -
Phenylacetate-CoA ligase | ATP-energy + CoA + Phenylacetate <-> AMP + Phenylacetyl-CoA(4-) + Diphosphate | cytosol | - | - | -